Glycolysis/gluconeogenesis in Escherichia coli KTE208
Subsystem of AGORA2 Escherichia coli KTE208, a genome-scale metabolic model of Escherichia coli KTE208, version 2.01. It holds 36 reactions and 68 genes.

- H2O + Salicin 6-phosphate → 2-(Hydroxymethyl)phenol + D-Glucose 6-phosphate in the cytosol. 6-phospho-beta-glucosidase (EC 3.2.1.86), encoded by WP_001513393.1 or WP_000110331.1 or WP_000078760.1 or A15Q_RS08045.
- D-Glucose 6-phosphate ⇌ beta-D-glucose 6-phosphate in the cytosol. alpha-D-Glucose 6-phosphate ketol-isomerase (EC 5.3.1.9), encoded by A15Q_RS01870 or WP_000789993.1.
- beta-D-glucose 6-phosphate ⇌ D-Fructose 6-phosphate in the cytosol. beta-D-Glucose 6-phosphate ketol-isomerase (EC 5.3.1.9), encoded by A15Q_RS01870 or WP_000789993.1.
- ATP + D-Fructose 6-phosphate → ADP + D-Fructose 1,6-bisphosphate + H+ in the cytosol. Phosphofructokinase (EC 2.7.1.11), encoded by 1181754.3.2149_23.peg or 1181754.3.4616_22.peg.
- D-Fructose 1,6-bisphosphate ⇌ Dihydroxyacetone phosphate + Glyceraldehyde 3-phosphate in the cytosol. Fructose-Bisphosphate Aldolase (EC 4.1.2.13), encoded by 1181754.3.2582_4.peg or 1181754.3.3457_5.peg or 1181754.3.4145_5.peg.
- Dihydroxyacetone phosphate ⇌ Glyceraldehyde 3-phosphate in the cytosol. Triose-Phosphate Isomerase (EC 5.3.1.1), encoded by 1181754.3.4619_45.peg.
- Glyceraldehyde 3-phosphate + NAD+ + phosphate ⇌ 3-Phospho-D-glyceroyl phosphate + H+ + NADH in the cytosol. Glyceraldehyde-3-Phosphate Dehydrogenase (EC 1.2.1.12, 1.2.1.59), encoded by 1181754.3.1751_11.peg.
- 3-Phospho-D-glyceroyl phosphate + H2O → 3-Phospho-D-glycerate + H+ + phosphate in the cytosol. Acylphosphatase (EC 3.6.1.7), encoded by A15Q_RS18090.
- 3-Phospho-D-glycerate + ATP ⇌ 3-Phospho-D-glyceroyl phosphate + ADP in the cytosol. Phosphoglycerate Kinase (EC 2.7.2.3), encoded by 1181754.3.3458_30.peg.
- 3-Phospho-D-glyceroyl phosphate ⇌ 2,3-bisphosphonato-D-glycerate(5-) + H+ in the cytosol. Diphosphoglyceromutase (EC 5.4.2.4), encoded by A15Q_RS12260.
- D-Glycerate 2-phosphate ⇌ 3-Phospho-D-glycerate in the cytosol. Phosphoglycerate Mutase (EC 5.4.2.1, 5.4.2.11, 5.4.2.12), encoded by 1181754.3.1022_33.peg or 1181754.3.175_33.peg.
- D-Fructose 1,6-bisphosphate + H2O → D-Fructose 6-phosphate + phosphate in the cytosol. Fructose-Bisphosphatase (EC 3.1.3.11), encoded by 1181754.3.3467_10.peg or 1181754.3.4625_10.peg or 1181754.3.4933_8.peg.
- D-Glucose 6-phosphate ⇌ D-Fructose 6-phosphate in the cytosol. Glucose-6-Phosphate Isomerase (EC 5.3.1.9), encoded by 1181754.3.3143_27.peg or 1181754.3.4726_27.peg.
- D-Glucose 1-phosphate ⇌ D-Glucose 6-phosphate in the cytosol. Phosphoglucomutase (EC 5.4.2.2, 5.4.2.5, 5.4.2.8), encoded by A15Q_RS19730 or WP_001295675.1.
- H2O + Salicin 6-phosphate → 2-(Hydroxymethyl)phenol + beta-D-glucose 6-phosphate in the cytosol. Salicin 6 phosphate glucohydrolase (EC 3.2.1.86), encoded by A15Q_RS09055 or (WP_000078760.1 or A15Q_RS08045 or WP_001513393.1 or WP_000110331.1) or (WP_001513393.1 or WP_000110331.1 or WP_000078760.1 or A15Q_RS08045).
- Arbutin 6-phosphate + H2O → D-Glucose 6-phosphate + Hydroquinone in the cytosol. Arbutin 6-phosphate glucohydrolase (EC 3.2.1.86), encoded by WP_000110331.1 or WP_001513393.1 or A15Q_RS08045 or WP_000078760.1.
- Arbutin 6-phosphate + H2O → beta-D-glucose 6-phosphate + Hydroquinone in the cytosol. Arbutin 6-phosphate glucohydrolase (EC 3.2.1.86), encoded by A15Q_RS09055 or (A15Q_RS08045 or WP_000078760.1 or WP_000110331.1 or WP_001513393.1) or (A15Q_RS08045 or WP_000078760.1 or WP_000110331.1 or WP_001513393.1).
- Ethanol + NAD+ ⇌ Acetaldehyde + H+ + NADH in the cytosol. alcohol dehydrogenase (ethanol) (EC 1.1.1.1, 1.1.1.71), encoded by (A15Q_RS16585 or A15Q_RS04075 or WP_000645191.1 or WP_001058802.1 or A15Q_RS21610 or A15Q_RS15690 or WP_000135343.1 or A15Q_RS00700 or WP_001362455.1) or (A15Q_RS16585 or A15Q_RS04075 or WP_000645191.1 or WP_001058802.1 or A15Q_RS21610 or A15Q_RS15690 or WP_000135343.1 or WP_001362455.1 or A15Q_RS00700).
- Acetaldehyde + H2O + NAD+ → Acetate + 2 H+ + NADH in the cytosol. Aldehyde Dehydrogenase (Acetaldehyde, NAD) (EC 1.2.1.3, 1.2.1.5), encoded by WP_000115926.1 or WP_000153502.1 or WP_001309845.1 or WP_001075682.1 or WP_000997839.1.
- Acetate + ATP + CoA → Acetyl-CoA + AMP + Diphosphate in the cytosol. Acetyl Coenzyme A Synthetase (EC 6.2.1.1), encoded by WP_000078200.1 or A15Q_RS01655.
- S-Acetyldihydrolipoamide + CoA ⇌ Acetyl-CoA + dihydrolipoamide in the cytosol. pyruvate dehydrogenase (dihydrolipoamide) reversible (EC 2.3.1.12), encoded by A15Q_RS22835.
- dihydrolipoamide + NAD+ → H+ + lipoamide + NADH in the cytosol. pyruvate dehydrogenase (dihydrolipoamide dehydrogenase) (EC 1.8.1.4), encoded by A15Q_RS22830 or A15Q_RS22830 or A15Q_RS21730.
- D-Glyceraldehyde + H2O + NAD+ → D-glycerate + 2 H+ + NADH in the cytosol. aldehyde dehydrogenase D glyceraldehyde NAD, encoded by WP_001309845.1 or WP_001075682.1 or WP_000997839.1 or WP_000115926.1 or WP_000153502.1.
- 6-Phospho-beta-D-glucosyl-(1,4)-D-glucose + H2O → D-Glucose 6-phosphate + D-glucose in the cytosol. 6-phospho-beta-glucosidase (EC 3.2.1.86), encoded by (WP_001513393.1 or WP_000110331.1 or WP_000078760.1 or A15Q_RS08045) or (WP_001513393.1 or WP_000110331.1 or WP_000078760.1 or A15Q_RS08045).
- beta D-glucose ⇌ D-glucose in the cytosol. aldose 1-epimerase (glucose), reversible (EC 5.1.3.3), encoded by (A15Q_RS19415 or WP_001167544.1) or A15Q_RS19400.
- ATP + D-glucose → ADP + D-Glucose 6-phosphate + H+ in the cytosol. Hexokinase (D-Glucose:ATP) (EC 2.7.1.1, 2.7.1.2), encoded by A15Q_RS10590 or WP_000170346.1.
- D-Glycerate 2-phosphate ⇌ H2O + Phosphoenolpyruvate in the cytosol. Enolase (EC 4.2.1.11), encoded by 1181754.3.3286_3.peg.
- ADP + H+ + Phosphoenolpyruvate → ATP + Pyruvate in the cytosol. Pyruvate Kinase (EC 2.7.1.40), encoded by 1181754.3.2100_36.peg or 1181754.3.2289_36.peg.
- L-lactate + NAD+ ⇌ H+ + NADH + Pyruvate in the cytosol. L-Lactate Dehydrogenase (EC 1.1.1.27), encoded by A15Q_RS03995 or A15Q_RS03995.
- ATP + H2O + Pyruvate → AMP + 2 H+ + Phosphoenolpyruvate + phosphate in the cytosol. phosphoenolpyruvate synthase (EC 2.7.9.2), encoded by WP_000069361.1 or A15Q_RS14200.
- ATP + D-Fructose 1-phosphate → ADP + D-Fructose 1,6-bisphosphate + H+ in the cytosol. fructose-1-phosphate kinase (EC 2.7.1.56), encoded by (unknown gene and (A15Q_RS11675 or WP_000091263.1)) or (A15Q_RS19410 or WP_000053399.1).
- D-Glucose 1-phosphate + H2O → D-glucose + phosphate in the cytosol. Glucose-1-phosphatase, irreversible, encoded by A15Q_RS24700 or WP_000733499.1 or A15Q_RS17960.
- ATP + D-Glucose 1-phosphate + H+ → ADP alpha-D-glucoside(2-) + Diphosphate in the cytosol. glucose-1-phosphate adenylyltransferase (EC 2.7.7.27), encoded by unknown gene and (A15Q_RS05075 or WP_000253975.1).
- ATP + beta D-glucose → ADP + beta-D-glucose 6-phosphate + H+ in the cytosol. ATPD-glucose 6-phosphotransferase (EC 2.7.1.1), encoded by WP_000170346.1 or A15Q_RS10590.
- 3-Phospho-D-erythronate ⇌ H2O + Phosphoenol-4-deoxy-3-tetrulosonate in the cytosol. 3-Phospho-D-erythronate hydro-lyase, encoded by WP_001255627.1 or A15Q_RS11140.
- ATP + D-Tagatose 6-phosphate → ADP + H+ + D-Tagatose 1,6-biphosphate in the cytosol. Phosphofructokinase (EC 2.7.1.11), encoded by (unknown gene and (WP_000091263.1 or A15Q_RS11675)) or A15Q_RS02435 or (A15Q_RS19410 or WP_000053399.1).

Genes: WP_001513393.1, WP_000110331.1, WP_000078760.1, A15Q_RS08045, A15Q_RS09055, WP_000078200.1, A15Q_RS01655, A15Q_RS18090, A15Q_RS16585, A15Q_RS04075, WP_000645191.1, WP_001058802.1, A15Q_RS21610, A15Q_RS15690, WP_000135343.1, A15Q_RS00700, WP_001362455.1, WP_000115926.1, WP_000153502.1, WP_001309845.1, WP_001075682.1, WP_000997839.1, A15Q_RS12260, 1181754.3.3286_3.peg, 1181754.3.2582_4.peg, 1181754.3.3457_5.peg, 1181754.3.4145_5.peg, 1181754.3.3467_10.peg, 1181754.3.4625_10.peg, 1181754.3.4933_8.peg, A15Q_RS11675, WP_000091263.1, A15Q_RS19410, WP_000053399.1, A15Q_RS24700, WP_000733499.1, A15Q_RS17960, A15Q_RS01870, WP_000789993.1, A15Q_RS19415, WP_001167544.1, A15Q_RS19400, 1181754.3.1751_11.peg, A15Q_RS05075, WP_000253975.1, A15Q_RS10590, WP_000170346.1, A15Q_RS03995, A15Q_RS22835, A15Q_RS22830, A15Q_RS21730, WP_001255627.1, A15Q_RS11140, 1181754.3.2149_23.peg, 1181754.3.4616_22.peg, A15Q_RS02435, 1181754.3.3143_27.peg, 1181754.3.4726_27.peg, 1181754.3.3458_30.peg, 1181754.3.1022_33.peg, 1181754.3.175_33.peg, A15Q_RS19730, WP_001295675.1, WP_000069361.1, A15Q_RS14200, 1181754.3.2100_36.peg, 1181754.3.2289_36.peg, 1181754.3.4619_45.peg